Biosynthesis of secondary metabolites - Clavibacter californiensis (part 2 of 2)
KEGG pathway ccaf01110
Organism: Clavibacter californiensis (Prokaryotes > Bacteria > Actinomycetota > Clavibacter)
Genes are placed on KEGG's reference pathway by orthology. The organism may not use every step.
Only part of this genome's gene assignments is listed here.

## Further reactions
* Pyruvate <=> Acetyl-CoA. Pyruvate + CoA + NAD+ <=> Acetyl-CoA + CO2 + NADH + H+ (R00209, EC 1.2.1.104). Catalysed by pyruvate dehydrogenase E1 component: aceE (FGD68_10525); dihydrolipoyl dehydrogenase: lpdA; pyruvate dehydrogenase E2 component (dihydrolipoyllysine-residue acetyltransferase): sucB (FGD68_10635).
* Oxaloacetate <=> Phosphoenolpyruvate. GTP + Oxaloacetate <=> GDP + Phosphoenolpyruvate + CO2 (R00431, EC 4.1.1.32). Catalysed by phosphoenolpyruvate carboxykinase (GTP): FGD68_09760.
* Oxaloacetate <=> Phosphoenolpyruvate. ITP + Oxaloacetate <=> IDP + Phosphoenolpyruvate + CO2 (R00726, EC 4.1.1.32). Catalysed by phosphoenolpyruvate carboxykinase (GTP): FGD68_09760.
* L-Tyrosine <=> 3-(4-Hydroxyphenyl)pyruvate. L-Tyrosine + 2-Oxoglutarate <=> 3-(4-Hydroxyphenyl)pyruvate + L-Glutamate (R00734, EC 2.6.1.1, 2.6.1.9). Catalysed by aspartate aminotransferase: FGD68_01130; histidinol-phosphate aminotransferase: FGD68_02020, FGD68_09940.
* Isopentenyl diphosphate + Geranyl diphosphate <=> 2-cis,6-trans-Farnesyl diphosphate. Geranyl diphosphate + Isopentenyl diphosphate <=> 2-cis,6-trans-Farnesyl diphosphate + Diphosphate (R08528, EC 2.5.1.68). Catalysed by short-chain Z-isoprenyl diphosphate synthase: FGD68_13590.
* Dimethylallyl diphosphate <=> tRNA containing 6-isopentenyladenosine. Dimethylallyl diphosphate + tRNA adenine <=> Diphosphate + tRNA containing 6-isopentenyladenosine (R01122, EC 2.5.1.75). Catalysed by tRNA dimethylallyltransferase: miaA (FGD68_12550).
* Dimethylallyl diphosphate <=> 1-Hydroxy-2-methyl-2-butenyl 4-diphosphate. Dimethylallyl diphosphate + 2 Oxidized ferredoxin + H2O <=> 1-Hydroxy-2-methyl-2-butenyl 4-diphosphate + 2 Reduced ferredoxin + 2 H+ (R08210, EC 1.17.7.4). Catalysed by 4-hydroxy-3-methylbut-2-en-1-yl diphosphate reductase: FGD68_13555.
* Menaquinone <=> Menaquinol. Menaquinone + H+ + NADH <=> Menaquinol + NAD+ (R02964, EC 1.6.5.2). Catalysed by NAD(P)H dehydrogenase (quinone): FGD68_14180; NAD(P)H dehydrogenase (quinone): FGD68_01360.
* 2,3-Dihydroxybenzoate <=> Enterochelin. 6 ATP + 3 2,3-Dihydroxybenzoate + 3 L-Serine <=> Enterochelin + 6 AMP + 6 Diphosphate (R07644, EC 6.3.2.14). Catalysed by 2,3-dihydroxybenzoate---[aryl-carrier protein] ligase: FGD68_03595.
* Isochorismate <=> Salicylate. Isochorismate <=> Salicylate + Pyruvate (R06602, EC 4.2.99.21). Catalysed by salicylate synthetase: FGD68_03605.
* Phylloquinol <=> Phylloquinone. Phylloquinone + NADH + H+ <=> Phylloquinol + NAD+ (R03816, EC 1.6.5.2). Catalysed by NAD(P)H dehydrogenase (quinone): FGD68_14180; NAD(P)H dehydrogenase (quinone): FGD68_01360.
* 2-Oxoglutarate <=> Succinyl-CoA. 2-Oxoglutarate + CoA + NAD+ <=> Succinyl-CoA + CO2 + NADH + H+ (R08549, EC 1.2.1.105). Catalysed by dihydrolipoyl dehydrogenase: lpdA; multifunctional 2-oxoglutarate metabolism enzyme: FGD68_08985.
* L-Glutamate <=> 2-Oxoglutarate. 2 L-Glutamate + NADP+ <=> L-Glutamine + 2-Oxoglutarate + NADPH + H+ (R00114, EC 1.4.1.13). Catalysed by glutamate synthase (NADPH) large chain: gltB (FGD68_11235); glutamate synthase (NADPH) small chain: FGD68_11230.
* L-Glutamate <=> L-Glutamyl 5-phosphate. ATP + L-Glutamate <=> ADP + L-Glutamyl 5-phosphate (R00239, EC 2.7.2.11). Catalysed by glutamate 5-kinase: proB (FGD68_09850).
* L-Glutamate <=> N-Acetyl-L-glutamate. Acetyl-CoA + L-Glutamate <=> CoA + N-Acetyl-L-glutamate (R00259, EC 2.3.1.1). Catalysed by amino-acid N-acetyltransferase: FGD68_00990; glutamate N-acetyltransferase / amino-acid N-acetyltransferase: argJ (FGD68_12440); N-acetylglutamate synthase: FGD68_03550.
* N-Acetyl-L-glutamate <=> N-Acetyl-L-glutamate 5-phosphate. ATP + N-Acetyl-L-glutamate <=> ADP + N-Acetyl-L-glutamate 5-phosphate (R02649, EC 2.7.2.8). Catalysed by acetylglutamate kinase: argB (FGD68_12435).
* L-Glutamate + L-Aspartate 4-semialdehyde <=> 2-Oxoglutarate + L-2,4-Diaminobutanoate (R06977, EC 2.6.1.76). Catalysed by diaminobutyrate-2-oxoglutarate transaminase: ectB (FGD68_01595).
* Uroporphyrinogen I <=> Coproporphyrinogen I. Uroporphyrinogen I <=> Coproporphyrinogen I + 4 CO2 (R04972, EC 4.1.1.37). Catalysed by uroporphyrinogen decarboxylase: hemE.
* Coproporphyrinogen III <=> Coproporphyrin III. Coproporphyrinogen III + 3 Oxygen <=> Coproporphyrin III + 3 Hydrogen peroxide (R04178, EC 1.3.3.15). Catalysed by protoporphyrinogen/coproporphyrinogen III oxidase: hemG.
* Heme <=> Heme O. Heme + H2O + trans,trans-Farnesyl diphosphate <=> Heme O + Diphosphate (R07411, EC 2.5.1.141). Catalysed by heme o synthase: FGD68_11095.
* Heme O <=> Heme A. Heme O + H2O + 2 Acceptor <=> Heme A + 2 Reduced acceptor (R07412, EC 1.17.99.9). Catalysed by heme a synthase: FGD68_11090.
* Heme <=> Biliverdin. Heme + 6 Reduced ferredoxin + 3 Oxygen + 6 H+ <=> Biliverdin + Fe2+ + CO + 6 Oxidized ferredoxin + 3 H2O (R11579, EC 1.14.15.20). Catalysed by heme oxygenase (biliverdin-producing, ferredoxin): FGD68_05095.
* 3-Phospho-D-glycerate <=> 3-Phospho-D-glyceroyl phosphate. ATP + 3-Phospho-D-glycerate <=> ADP + 3-Phospho-D-glyceroyl phosphate (R01512, EC 2.7.2.3). Catalysed by phosphoglycerate kinase: FGD68_11145.
* 3-Phospho-D-glycerate <=> 3-Phosphonooxypyruvate. 3-Phospho-D-glycerate + NAD+ <=> 3-Phosphonooxypyruvate + NADH + H+ (R01513, EC 1.1.1.95). Catalysed by D-3-phosphoglycerate dehydrogenase / 2-oxoglutarate reductase: serA (FGD68_07590).
* L-Serine <=> Pyruvate. L-Serine <=> Pyruvate + Ammonia (R00220, EC 4.3.1.17, 4.3.1.19). Catalysed by L-serine dehydratase: FGD68_14330; threonine dehydratase: ilvA (FGD68_13640).
* L-Serine <=> O-Phospho-L-serine. O-Phospho-L-serine + H2O <=> L-Serine + Orthophosphate (R00582, EC 3.1.3.3). Catalysed by phosphoserine phosphatase: serB (FGD68_11030).
* O-Phospho-L-serine <=> 3-Phosphonooxypyruvate. O-Phospho-L-serine + 2-Oxoglutarate <=> 3-Phosphonooxypyruvate + L-Glutamate (R04173, EC 2.6.1.52). Catalysed by phosphoserine aminotransferase: serC (FGD68_14630).
* L-Serine <=> L-Cysteine. L-Serine + Hydrogen sulfide <=> L-Cysteine + H2O (R00891, EC 4.2.1.22). Catalysed by cystathionine beta-synthase: FGD68_06425.
* L-Serine <=> L-Cystathionine. L-Serine + L-Homocysteine <=> L-Cystathionine + H2O (R01290, EC 4.2.1.22). Catalysed by cystathionine beta-synthase: FGD68_06425.
* L-Cystathionine <=> L-Homocysteine. L-Cystathionine + H2O <=> L-Homocysteine + Ammonia + Pyruvate (R01286, EC 4.4.1.13). Catalysed by cysteine-S-conjugate beta-lyase: FGD68_02775.
* 2-(2'-Methylthio)ethylmalic acid <=> 3-(2'-Methylthio)ethylmalic acid (R08620, EC 4.2.1.170). Catalysed by 3-isopropylmalate/(R)-2-methylmalate dehydratase large subunit: leuC.
* 2-Oxo-5-methylthiopentanoic acid <=> Homomethionine. 2-Oxo-5-methylthiopentanoic acid + L-Amino acid <=> Homomethionine + 2-Oxo acid (R08622, EC 2.6.1.-). Catalysed by branched-chain amino acid aminotransferase: FGD68_07615.
* L-Homocysteine <=> L-Methionine. 5-Methyltetrahydropteroyltri-L-glutamate + L-Homocysteine <=> Tetrahydropteroyltri-L-glutamate + L-Methionine (R04405, EC 2.1.1.14). Catalysed by 5-methyltetrahydropteroyltriglutamate--homocysteine methyltransferase: FGD68_02780, FGD68_02865, FGD68_12715.
* L-Homocysteine <=> L-Methionine. S-Methyl-L-methionine + L-Homocysteine <=> 2 L-Methionine (R11063, EC 2.1.1.10). Catalysed by homocysteine S-methyltransferase: mmuM (FGD68_01355).
* D-Glycerate <=> 2-Phospho-D-glycerate. D-Glycerate + ATP <=> 2-Phospho-D-glycerate + ADP (R08572, EC 2.7.1.165). Catalysed by glycerate 2-kinase: FGD68_02065.
* 2-Phospho-D-glycerate <=> Phosphoenolpyruvate. 2-Phospho-D-glycerate <=> Phosphoenolpyruvate + H2O (R00658, EC 4.2.1.11). Catalysed by enolase 1/2/3: eno (FGD68_13735).
* 2-Phospho-D-glycerate <=> 3-Phospho-D-glycerate (R01518, EC 5.4.2.11). Catalysed by 2,3-bisphosphoglycerate-dependent phosphoglycerate mutase: FGD68_14765; 2,3-bisphosphoglycerate-dependent phosphoglycerate mutase: FGD68_10985.
* Ammonia <=> L-Glutamine. L-Glutamine + H2O <=> L-Glutamate + Ammonia (R00256, EC 3.5.1.2, 6.3.5.5). Catalysed by carbamoyl-phosphate synthase large subunit: carB; carbamoyl-phosphate synthase small subunit: carA; phosphoribosylformylglycinamidine synthase subunit PurQ / glutaminase: purQ (FGD68_05680).
* L-Proline <=> (S)-1-Pyrroline-5-carboxylate. L-Proline + NAD+ <=> (S)-1-Pyrroline-5-carboxylate + NADH + H+ (R01248, EC 1.5.1.2). Catalysed by pyrroline-5-carboxylate reductase: proC (FGD68_04825).
* L-Proline <=> (S)-1-Pyrroline-5-carboxylate. L-Proline + NADP+ <=> (S)-1-Pyrroline-5-carboxylate + NADPH + H+ (R01251, EC 1.5.1.2). Catalysed by pyrroline-5-carboxylate reductase: proC.
* L-Proline <=> (S)-1-Pyrroline-5-carboxylate. L-Proline + Quinone <=> (S)-1-Pyrroline-5-carboxylate + Hydroquinone (R01253, EC 1.5.5.2). Catalysed by RHH-type transcriptional regulator, proline utilization regulon repressor / proline dehydrogenase / delta 1-pyrroline-5-carboxylate dehydrogenase: FGD68_05185.
* ATP + Glycerol <=> ADP + sn-Glycerol 3-phosphate (R00847, EC 2.7.1.30). Catalysed by glycerol kinase: glpK (FGD68_11615).
* Links sn-Glycerol 3-phosphate and Glycerol. sn-Glycerol 3-phosphate + H2O <=> Glycerol + Orthophosphate (R00841, EC 3.1.3.21). Catalysed by glycerol-1-phosphatase: FGD68_12365.
* Phosphatidate <=> CDP-diacylglycerol. CTP + Phosphatidate <=> Diphosphate + CDP-diacylglycerol (R01799, EC 2.7.7.41). Catalysed by phosphatidate cytidylyltransferase: FGD68_09310.
* Phosphatidate <=> 1-Acyl-sn-glycerol 3-phosphate. Phosphatidate + CoA <=> 1-Acyl-sn-glycerol 3-phosphate + Acyl-CoA (R02241, EC 2.3.1.51). Catalysed by 1-acyl-sn-glycerol-3-phosphate acyltransferase: FGD68_11845.
* Phosphatidylcholine <=> 1,2-Diacyl-sn-glycerol. Phosphatidylcholine + H2O <=> 1,2-Diacyl-sn-glycerol + Choline phosphate (R01312, EC 3.1.4.3). Catalysed by phospholipase C: FGD68_04630.
* Phosphatidylethanolamine <=> 1,2-Diacyl-sn-glycerol. Phosphatidylethanolamine + H2O <=> 1,2-Diacyl-sn-glycerol + Ethanolamine phosphate (R02052, EC 3.1.4.3). Catalysed by phospholipase C: FGD68_04630.
* ADP <=> ATP. ATP + NDP <=> ADP + Nucleoside triphosphate (R00331, EC 2.7.4.6). Catalysed by nucleoside-diphosphate kinase: ndk (FGD68_09815).
* L-Ornithine <=> L-Glutamate 5-semialdehyde. L-Ornithine + 2-Oxoglutarate <=> L-Glutamate 5-semialdehyde + L-Glutamate (R00667, EC 2.6.1.13). Catalysed by ornithine--oxo-acid transaminase: rocD (FGD68_05235).
* L-Glutamate 5-semialdehyde <=> L-Glutamyl 5-phosphate. L-Glutamate 5-semialdehyde + Orthophosphate + NADP+ <=> L-Glutamyl 5-phosphate + NADPH + H+ (R03313, EC 1.2.1.41). Catalysed by glutamate-5-semialdehyde dehydrogenase: FGD68_09855.
* N-Acetyl-L-glutamate 5-semialdehyde <=> N-Acetyl-L-glutamate 5-phosphate. N-Acetyl-L-glutamate 5-semialdehyde + Orthophosphate + NADP+ <=> N-Acetyl-L-glutamate 5-phosphate + NADPH + H+ (R03443, EC 1.2.1.38). Catalysed by N-acetyl-gamma-glutamyl-phosphate reductase: argC (FGD68_12445).
* sn-Glycerol 3-phosphate <=> Glycerone phosphate. sn-Glycerol 3-phosphate + NAD+ <=> Glycerone phosphate + NADH + H+ (R00842, EC 1.1.1.94). Catalysed by glycerol-3-phosphate dehydrogenase (NAD(P)+): FGD68_09100.
* sn-Glycerol 3-phosphate <=> Glycerone phosphate. sn-Glycerol 3-phosphate + NADP+ <=> Glycerone phosphate + NADPH + H+ (R00844, EC 1.1.1.94). Catalysed by glycerol-3-phosphate dehydrogenase (NAD(P)+): FGD68_09100.
* sn-Glycerol 3-phosphate <=> Glycerone phosphate. sn-Glycerol 3-phosphate + FAD <=> Glycerone phosphate + FADH2 (R00848, EC 1.1.5.3). Catalysed by glycerol-3-phosphate dehydrogenase: FGD68_11575.
* D-Ribulose 5-phosphate <=> D-Xylulose 5-phosphate (R01529, EC 5.1.3.1). Catalysed by ribulose-phosphate 3-epimerase: rpe (FGD68_11300).
* 2-Polyprenyl-6-methoxy-1,4-benzoquinone <=> 2-Polyprenyl-3-methyl-6-methoxy-1,4-benzoquinone. 2-Polyprenyl-6-methoxy-1,4-benzoquinone + S-Adenosyl-L-methionine <=> 2-Polyprenyl-3-methyl-6-methoxy-1,4-benzoquinone + S-Adenosyl-L-homocysteine (R08774). Catalysed by demethylmenaquinone methyltransferase / 2-methoxy-6-polyprenyl-1,4-benzoquinol methylase: ubiE.
* D-Fructose 6-phosphate <=> D-Fructose 1,6-bisphosphate. ATP + D-Fructose 6-phosphate <=> ADP + D-Fructose 1,6-bisphosphate (R00756, EC 2.7.1.11). Catalysed by ATP-dependent phosphofructokinase / diphosphate-dependent phosphofructokinase: FGD68_05110.
* D-Fructose 1,6-bisphosphate <=> Glycerone phosphate + D-Glyceraldehyde 3-phosphate (R01068, EC 4.1.2.13). Catalysed by fructose-bisphosphate aldolase, class II: fbaA (FGD68_13545).
* D-Glyceraldehyde 3-phosphate <=> Glycerone phosphate (R01015, EC 5.3.1.1). Catalysed by triosephosphate isomerase (TIM): FGD68_05970, tpiA (FGD68_11140).
* D-Glyceraldehyde 3-phosphate <=> 3-Phospho-D-glyceroyl phosphate. D-Glyceraldehyde 3-phosphate + Orthophosphate + NAD+ <=> 3-Phospho-D-glyceroyl phosphate + NADH + H+ (R01061, EC 1.2.1.12). Catalysed by glyceraldehyde 3-phosphate dehydrogenase (phosphorylating): gap (FGD68_11150).
* D-Glyceraldehyde 3-phosphate + D-Fructose 6-phosphate <=> D-Erythrose 4-phosphate + D-Xylulose 5-phosphate. D-Fructose 6-phosphate + D-Glyceraldehyde 3-phosphate <=> D-Erythrose 4-phosphate + D-Xylulose 5-phosphate (R01067, EC 2.2.1.1). Catalysed by transketolase: tkt (FGD68_11100).
* D-Glyceraldehyde 3-phosphate + Sedoheptulose 7-phosphate <=> D-Xylulose 5-phosphate + D-Ribose 5-phosphate. Sedoheptulose 7-phosphate + D-Glyceraldehyde 3-phosphate <=> D-Ribose 5-phosphate + D-Xylulose 5-phosphate (R01641, EC 2.2.1.1). Catalysed by transketolase: tkt.
* D-Ribose 5-phosphate <=> 5-Phospho-alpha-D-ribose 1-diphosphate. ATP + D-Ribose 5-phosphate <=> AMP + 5-Phospho-alpha-D-ribose 1-diphosphate (R01049, EC 2.7.6.1). Catalysed by ribose-phosphate pyrophosphokinase: FGD68_13795.
* D-Ribose 5-phosphate <=> D-Ribulose 5-phosphate (R01056, EC 5.3.1.6). Catalysed by ribose 5-phosphate isomerase B: FGD68_05975, FGD68_09680.
* D-Glyceraldehyde 3-phosphate + Sedoheptulose 7-phosphate <=> D-Erythrose 4-phosphate + D-Fructose 6-phosphate. Sedoheptulose 7-phosphate + D-Glyceraldehyde 3-phosphate <=> D-Erythrose 4-phosphate + D-Fructose 6-phosphate (R08575, EC 2.2.1.2). Catalysed by transaldolase: tal (FGD68_11105).
* D-Fructose 6-phosphate <=> D-Fructose 1,6-bisphosphate. D-Fructose 1,6-bisphosphate + H2O <=> D-Fructose 6-phosphate + Orthophosphate (R00762, EC 3.1.3.11). Catalysed by fructose-1,6-bisphosphatase II: glpX (FGD68_00845).
* D-Fructose 6-phosphate <=> D-Fructose 1,6-bisphosphate. Diphosphate + D-Fructose 6-phosphate <=> Orthophosphate + D-Fructose 1,6-bisphosphate (R00764, EC 2.7.1.90). Catalysed by ATP-dependent phosphofructokinase / diphosphate-dependent phosphofructokinase: FGD68_05110.
* L-2-Aminoadipate <=> 2-Oxoadipate. L-2-Aminoadipate + 2-Oxoglutarate <=> 2-Oxoadipate + L-Glutamate (R01939, EC 2.6.1.39). Catalysed by 2-aminoadipate transaminase: FGD68_02140.
* 2-Oxoadipate <=> Glutaryl-CoA. 2-Oxoadipate + CoA + NAD+ <=> Glutaryl-CoA + CO2 + NADH + H+ (R01933, EC 1.2.1.-). Catalysed by dihydrolipoyl dehydrogenase: lpdA.
* Glutaryl-CoA <=> Crotonoyl-CoA. Glutaryl-CoA + Electron-transferring flavoprotein <=> Crotonoyl-CoA + Reduced electron-transferring flavoprotein + CO2 (R02488, EC 1.3.8.6). Catalysed by glutaryl-CoA dehydrogenase: FGD68_07210.
* Deacetylcephalosporin C <=> Cephalosporin C. Cephalosporin C + H2O <=> Deacetylcephalosporin C + Acetate (R03062, EC 3.1.1.41). Catalysed by cephalosporin-C deacetylase: FGD68_03000.
* Indole <=> L-Tryptophan. L-Serine + Indole <=> L-Tryptophan + H2O (R00674, EC 4.2.1.20). Catalysed by tryptophan synthase alpha chain: trpA; tryptophan synthase beta chain: trpB.
* L-Arginine <=> Urea + L-Ornithine. L-Arginine + H2O <=> L-Ornithine + Urea (R00551, EC 3.5.3.1). Catalysed by arginase: FGD68_07785.
* Urea <=> Urea-1-carboxylate. ATP + Urea + HCO3- <=> ADP + Orthophosphate + Urea-1-carboxylate (R00774, EC 6.3.4.6). Catalysed by urea/guanidine carboxylase: uca (FGD68_02445).
* Urea-1-carboxylate <=> CO2. Urea-1-carboxylate + H2O <=> 2 CO2 + 2 Ammonia (R00005, EC 3.5.1.54). Catalysed by allophanate hydrolase: atzF (FGD68_01325).
* Propanoyl-CoA <=> (S)-Methylmalonyl-CoA. ATP + Propanoyl-CoA + HCO3- <=> ADP + Orthophosphate + (S)-Methylmalonyl-CoA (R01859, EC 6.4.1.3). Catalysed by acetyl-CoA/propionyl-CoA/long-chain acyl-CoA carboxylase, biotin carboxylase, biotin carboxyl carrier protein: FGD68_07025; propionyl-CoA/long-chain acyl-CoA carboxylase carboxyl transferase subunit: FGD68_07065.
* Prephenate <=> 3-(4-Hydroxyphenyl)pyruvate. Prephenate + NAD+ <=> 3-(4-Hydroxyphenyl)pyruvate + CO2 + NADH + H+ (R01728, EC 1.3.1.12). Catalysed by prephenate dehydrogenase: FGD68_12305.
* Isocitrate <=> Oxalosuccinate. Isocitrate + NADP+ <=> Oxalosuccinate + NADPH + H+ (R01899, EC 1.1.1.42). Catalysed by isocitrate dehydrogenase: FGD68_14985.
* Oxalosuccinate <=> 2-Oxoglutarate. Oxalosuccinate <=> 2-Oxoglutarate + CO2 (R00268, EC 1.1.1.42). Catalysed by isocitrate dehydrogenase: FGD68_14985.
* (S)-Malate <=> Oxaloacetate. (S)-Malate + Quinone <=> Oxaloacetate + Hydroquinone (R00361, EC 1.1.5.4). Catalysed by malate dehydrogenase (quinone): FGD68_06600.
* (S)-Malate <=> Fumarate. (S)-Malate <=> Fumarate + H2O (R01082, EC 4.2.1.2). Catalysed by fumarate hydratase, class II: FGD68_13580.
* D-Glucose 1-phosphate <=> alpha-D-Glucose 6-phosphate (R00959, EC 5.4.2.2). Catalysed by phosphoglucomutase: pgm (FGD68_04665).
* alpha-D-Glucose 6-phosphate <=> beta-D-Glucose 6-phosphate (R02739, EC 5.3.1.9). Catalysed by glucose-6-phosphate isomerase: FGD68_11110.
* beta-D-Glucose 6-phosphate <=> D-Glucono-1,5-lactone 6-phosphate. beta-D-Glucose 6-phosphate + NADP+ <=> D-Glucono-1,5-lactone 6-phosphate + NADPH + H+ (R02736, EC 1.1.1.363, 1.1.1.49). Catalysed by glucose-6-phosphate 1-dehydrogenase: FGD68_07455, FGD68_09985, zwf (FGD68_11115).
* D-Glucono-1,5-lactone 6-phosphate <=> 6-Phospho-D-gluconate. D-Glucono-1,5-lactone 6-phosphate + H2O <=> 6-Phospho-D-gluconate (R02035, EC 3.1.1.31). Catalysed by 6-phosphogluconolactonase: pgl (FGD68_11125).
* 6-Phospho-D-gluconate <=> D-Ribulose 5-phosphate. 6-Phospho-D-gluconate + NADP+ <=> D-Ribulose 5-phosphate + CO2 + NADPH + H+ (R01528, EC 1.1.1.44). Catalysed by 6-phosphogluconate dehydrogenase: gnd (FGD68_02205), gndA (FGD68_13780).
* 6-Phospho-D-gluconate <=> D-Ribulose 5-phosphate. 6-Phospho-D-gluconate + NAD+ <=> D-Ribulose 5-phosphate + CO2 + NADH + H+ (R10221, EC 1.1.1.343). Catalysed by 6-phosphogluconate dehydrogenase: gnd, gndA.
* beta-D-Glucose 6-phosphate <=> D-Glucono-1,5-lactone 6-phosphate. beta-D-Glucose 6-phosphate + NAD+ <=> D-Glucono-1,5-lactone 6-phosphate + NADH + H+ (R10907, EC 1.1.1.363). Catalysed by glucose-6-phosphate 1-dehydrogenase: FGD68_07455, FGD68_09985, zwf.
* alpha-D-Glucose 6-phosphate <=> beta-D-Fructose 6-phosphate (R02740, EC 5.3.1.9). Catalysed by glucose-6-phosphate isomerase: FGD68_11110.
* alpha-D-Glucose 6-phosphate <=> D-Fructose 6-phosphate (R13199, EC 5.3.1.9). Catalysed by glucose-6-phosphate isomerase: FGD68_11110.
* D-Glucose 1-phosphate <=> D-Glucose 6-phosphate (R08639, EC 5.4.2.2). Catalysed by phosphoglucomutase: pgm.
* D-Glucose 6-phosphate <=> D-Glucose. ATP + D-Glucose <=> ADP + D-Glucose 6-phosphate (R00299, EC 2.7.1.2). Catalysed by glucokinase: FGD68_13160; glucokinase: FGD68_11850.
* D-Gluconic acid <=> 6-Phospho-D-gluconate. ATP + D-Gluconic acid <=> ADP + 6-Phospho-D-gluconate (R01737, EC 2.7.1.12). Catalysed by gluconokinase: FGD68_01755.
* D-Glucose 6-phosphate <=> D-Fructose 6-phosphate (R00771, EC 5.3.1.9). Catalysed by glucose-6-phosphate isomerase: FGD68_11110.
* 1D-myo-Inositol 3-phosphate <=> myo-Inositol. 1D-myo-Inositol 3-phosphate + H2O <=> myo-Inositol + Orthophosphate (R01187, EC 3.1.3.25). Catalysed by myo-inositol-1(or 4)-monophosphatase: FGD68_01180, FGD68_11950.
* myo-Inositol <=> 2,4,6/3,5-Pentahydroxycyclohexanone. myo-Inositol + NAD+ <=> 2,4,6/3,5-Pentahydroxycyclohexanone + NADH + H+ (R01183, EC 1.1.1.18). Catalysed by myo-inositol 2-dehydrogenase / D-chiro-inositol 1-dehydrogenase: iolG (FGD68_06010).
* Starch <=> D-Glucose 1-phosphate. Starch + Orthophosphate <=> Amylose + D-Glucose 1-phosphate (R02111, EC 2.4.1.1). Catalysed by glycogen phosphorylase: glgP (FGD68_09370).
* Starch <=> Maltose + Dextrin. Starch <=> Dextrin + Maltose (R02112, EC 3.2.1.1, 3.2.1.133). Catalysed by cyclomaltodextrinase / maltogenic alpha-amylase / neopullulanase: FGD68_04720; maltose alpha-D-glucosyltransferase / alpha-amylase: treS (FGD68_11000).
* Maltodextrin <=> Maltose. Maltodextrin + H2O <=> Maltose (R11262, EC 3.2.1.1, 3.2.1.133). Catalysed by cyclomaltodextrinase / maltogenic alpha-amylase / neopullulanase: FGD68_04720; maltose alpha-D-glucosyltransferase / alpha-amylase: treS.
* L-Homoserine <=> O-Succinyl-L-homoserine. Succinyl-CoA + L-Homoserine <=> CoA + O-Succinyl-L-homoserine (R01777, EC 2.3.1.46). Catalysed by homoserine O-acetyltransferase/O-succinyltransferase: FGD68_09050.
* O-Succinyl-L-homoserine <=> Succinate + L-Cystathionine. O-Succinyl-L-homoserine + L-Cysteine <=> L-Cystathionine + Succinate (R03260, EC 2.5.1.48). Catalysed by cystathionine gamma-synthase: FGD68_06430.
* Succinate <=> Succinyl-CoA. ATP + Succinate + CoA <=> ADP + Orthophosphate + Succinyl-CoA (R00405, EC 6.2.1.5). Catalysed by succinyl-CoA synthetase alpha subunit: sucD (FGD68_15050); succinyl-CoA synthetase beta subunit: sucC (FGD68_15055).
* Succinate <=> Fumarate. Quinone + Succinate <=> Hydroquinone + Fumarate (R02164, EC 1.3.5.1). Catalysed by succinate dehydrogenase flavoprotein subunit: sdhA (FGD68_06920); succinate dehydrogenase iron-sulfur subunit: FGD68_06915; succinate dehydrogenase cytochrome b subunit: sdhC (FGD68_06930).
* L-Threonine <=> Glycine. L-Threonine <=> Glycine + Acetaldehyde (R00751, EC 4.1.2.48). Catalysed by threonine aldolase: FGD68_04020.
* L-Threonine <=> 2-Oxobutanoate. L-Threonine <=> 2-Oxobutanoate + Ammonia (R00996, EC 4.3.1.19). Catalysed by threonine dehydratase: ilvA.
* Penicillin <=> Penicilloic acid. Penicillin + H2O <=> Penicilloic acid (R06363, EC 3.5.2.6). Catalysed by beta-lactamase class A: bla (FGD68_00610), FGD68_01295.
* Fe-coproporphyrin III <=> Coproporphyrin III. Fe-coproporphyrin III + 2 H+ <=> Coproporphyrin III + Fe2+ (R11329, EC 4.99.1.9). Catalysed by protoporphyrin/coproporphyrin ferrochelatase: FGD68_05065.
* Aminofructose 6-phosphate <=> Iminoerythrose 4-phosphate. Aminofructose 6-phosphate + D-Ribose 5-phosphate <=> Iminoerythrose 4-phosphate + Sedoheptulose 7-phosphate (R06590, EC 2.2.1.1). Catalysed by transketolase: tkt.
* AMP <=> ADP. ATP + AMP <=> 2 ADP (R00127, EC 2.7.4.3). Catalysed by adenylate kinase: FGD68_00220.
* IMP <=> 1-(5'-Phosphoribosyl)-5-formamido-4-imidazolecarboxamide. IMP + H2O <=> 1-(5'-Phosphoribosyl)-5-formamido-4-imidazolecarboxamide (R01127, EC 3.5.4.10). Catalysed by phosphoribosylaminoimidazolecarboxamide formyltransferase / IMP cyclohydrolase: purH (FGD68_15035).
* IMP <=> Xanthosine 5'-phosphate. IMP + NAD+ + H2O <=> Xanthosine 5'-phosphate + NADH + H+ (R01130, EC 1.1.1.205). Catalysed by IMP dehydrogenase: FGD68_00030, guaB (FGD68_00040).
* Xanthosine 5'-phosphate <=> Xanthine. Xanthosine 5'-phosphate + Diphosphate <=> Xanthine + 5-Phospho-alpha-D-ribose 1-diphosphate (R02142, EC 2.4.2.8). Catalysed by hypoxanthine phosphoribosyltransferase: hpt (FGD68_06280).
* Xanthosine 5'-phosphate <=> Xanthosine. Xanthosine 5'-phosphate + H2O <=> Xanthosine + Orthophosphate (R02719, EC 3.1.3.5). Catalysed by 5'-nucleotidase: FGD68_07740; 5'-nucleotidase: FGD68_04520.
* Xanthosine <=> Xanthine. Xanthosine + Orthophosphate <=> Xanthine + alpha-D-Ribose 1-phosphate (R02297, EC 2.4.2.1). Catalysed by purine-nucleoside phosphorylase: FGD68_07015.
* Ethanol <=> Acetaldehyde. Ethanol + NADP+ <=> Acetaldehyde + NADPH + H+ (R00746, EC 1.1.1.2). Catalysed by alcohol dehydrogenase (NADP+): FGD68_05390, FGD68_14185.
* Ethanol <=> Acetaldehyde. Ethanol + NAD+ <=> Acetaldehyde + NADH + H+ (R00754, EC 1.1.1.1). Catalysed by alcohol dehydrogenase, propanol-preferring: FGD68_08455, FGD68_13105.
* 5-Phosphoribosylamine <=> 5-Phospho-alpha-D-ribose 1-diphosphate. 5-Phosphoribosylamine + Diphosphate + L-Glutamate <=> L-Glutamine + 5-Phospho-alpha-D-ribose 1-diphosphate + H2O (R01072, EC 2.4.2.14). Catalysed by amidophosphoribosyltransferase: purF (FGD68_05835).
* L-Leucine <=> 4-Methyl-2-oxopentanoate. L-Leucine + 2-Oxoglutarate <=> 4-Methyl-2-oxopentanoate + L-Glutamate (R01090, EC 2.6.1.42). Catalysed by branched-chain amino acid aminotransferase: FGD68_07615.
* Butanoyl-CoA <=> Crotonoyl-CoA. Butanoyl-CoA + FAD <=> FADH2 + Crotonoyl-CoA (R01175, EC 1.3.3.6). Catalysed by acyl-CoA oxidase: FGD68_06110.
* alpha-D-Glucose <=> beta-D-Glucose (R01602, EC 5.1.3.3). Catalysed by aldose 1-epimerase: FGD68_05135, FGD68_14885.
* beta-D-Glucose <=> beta-D-Glucose 6-phosphate. ATP + beta-D-Glucose <=> ADP + beta-D-Glucose 6-phosphate (R01600, EC 2.7.1.2). Catalysed by glucokinase: FGD68_13160; glucokinase: FGD68_11850.
* beta-D-Glucose <=> beta-D-Glucose 6-phosphate. Polyphosphate + beta-D-Glucose <=> Polyphosphate + beta-D-Glucose 6-phosphate (R02187, EC 2.7.1.63). Catalysed by polyphosphate glucokinase: FGD68_02060, FGD68_10585.
* Apo-[acyl-carrier protein] <=> Acyl-carrier protein. CoA + Apo-[acyl-carrier protein] <=> Adenosine 3',5'-bisphosphate + Acyl-carrier protein (R01625, EC 2.7.8.7). Catalysed by holo-[acyl-carrier protein] synthase: FGD68_00110.
* alpha-D-Glucose <=> alpha-D-Glucose 6-phosphate. ATP + alpha-D-Glucose <=> ADP + alpha-D-Glucose 6-phosphate (R01786, EC 2.7.1.2). Catalysed by glucokinase: FGD68_13160; glucokinase: FGD68_11850.
* alpha-D-Glucose <=> alpha-D-Glucose 6-phosphate. Polyphosphate + alpha-D-Glucose <=> Polyphosphate + alpha-D-Glucose 6-phosphate (R02189, EC 2.7.1.63). Catalysed by polyphosphate glucokinase: FGD68_02060, FGD68_10585.
* N-Acetylornithine <=> N-Acetyl-L-glutamate 5-semialdehyde. N-Acetylornithine + 2-Oxoglutarate <=> N-Acetyl-L-glutamate 5-semialdehyde + L-Glutamate (R02283, EC 2.6.1.11). Catalysed by acetylornithine/N-succinyldiaminopimelate aminotransferase: FGD68_12430.
* Prunasin <=> Mandelonitrile. Prunasin + H2O <=> Mandelonitrile + D-Glucose (R02558, EC 3.2.1.21). Catalysed by beta-glucosidase: FGD68_07285; beta-glucosidase: FGD68_06485, FGD68_13660.
* Prunasin <=> Amygdalin. Prunasin + D-Glucose <=> Amygdalin + H2O (R02985, EC 3.2.1.21). Catalysed by beta-glucosidase: FGD68_07285; beta-glucosidase: FGD68_06485, FGD68_13660.
* Links (S)-2-Methylbutanoyl-CoA and CoA. (S)-2-Methylbutanoyl-CoA + Enzyme N6-(dihydrolipoyl)lysine <=> CoA + [Dihydrolipoyllysine-residue (2-methylpropanoyl)transferase] S-(2-methylbutanoyl)dihydrolipoyllysine (R03174, EC 2.3.1.168). Catalysed by 2-oxoisovalerate dehydrogenase E2 component (dihydrolipoyl transacylase): FGD68_02005.
* 5-Phosphoribosylamine <=> 5'-Phosphoribosylglycinamide. ATP + 5-Phosphoribosylamine + Glycine <=> ADP + Orthophosphate + 5'-Phosphoribosylglycinamide (R04144, EC 6.3.4.13). Catalysed by phosphoribosylamine---glycine ligase: purD (FGD68_05820).
* 5'-Phosphoribosylglycinamide <=> 5'-Phosphoribosyl-N-formylglycinamide. 10-Formyltetrahydrofolate + 5'-Phosphoribosylglycinamide <=> Tetrahydrofolate + 5'-Phosphoribosyl-N-formylglycinamide (R04325, EC 2.1.2.2). Catalysed by phosphoribosylglycinamide formyltransferase 1: purN (FGD68_15040).
* 5'-Phosphoribosyl-N-formylglycinamide <=> 2-(Formamido)-N1-(5'-phosphoribosyl)acetamidine. ATP + 5'-Phosphoribosyl-N-formylglycinamide + L-Glutamine + H2O <=> ADP + Orthophosphate + 2-(Formamido)-N1-(5'-phosphoribosyl)acetamidine + L-Glutamate (R04463, EC 6.3.5.3). Catalysed by phosphoribosylformylglycinamidine synthase subunit PurS: purS (FGD68_05685); phosphoribosylformylglycinamidine synthase subunit PurQ / glutaminase: purQ; phosphoribosylformylglycinamidine synthase subunit PurL: purL (FGD68_05675).
* 2-(Formamido)-N1-(5'-phosphoribosyl)acetamidine <=> Aminoimidazole ribotide. ATP + 2-(Formamido)-N1-(5'-phosphoribosyl)acetamidine <=> ADP + Orthophosphate + Aminoimidazole ribotide (R04208, EC 6.3.3.1). Catalysed by phosphoribosylformylglycinamidine cyclo-ligase: purM (FGD68_05840).
* Aminoimidazole ribotide <=> 5-Carboxyamino-1-(5-phospho-D-ribosyl)imidazole. ATP + Aminoimidazole ribotide + HCO3- <=> ADP + Orthophosphate + 5-Carboxyamino-1-(5-phospho-D-ribosyl)imidazole (R07404, EC 6.3.4.18). Catalysed by 5-(carboxyamino)imidazole ribonucleotide synthase: FGD68_07085.
* 5-Carboxyamino-1-(5-phospho-D-ribosyl)imidazole <=> 1-(5-Phospho-D-ribosyl)-5-amino-4-imidazolecarboxylate (R07405, EC 5.4.99.18). Catalysed by 5-(carboxyamino)imidazole ribonucleotide mutase: purE (FGD68_07090).
* 1-(5-Phospho-D-ribosyl)-5-amino-4-imidazolecarboxylate <=> 1-(5'-Phosphoribosyl)-5-amino-4-(N-succinocarboxamide)-imidazole. ATP + 1-(5-Phospho-D-ribosyl)-5-amino-4-imidazolecarboxylate + L-Aspartate <=> ADP + Orthophosphate + 1-(5'-Phosphoribosyl)-5-amino-4-(N-succinocarboxamide)-imidazole (R04591, EC 6.3.2.6). Catalysed by phosphoribosylaminoimidazole-succinocarboxamide synthase: FGD68_05815.
* 1-(5'-Phosphoribosyl)-5-amino-4-(N-succinocarboxamide)-imidazole <=> 1-(5'-Phosphoribosyl)-5-amino-4-imidazolecarboxamide. 1-(5'-Phosphoribosyl)-5-amino-4-(N-succinocarboxamide)-imidazole <=> Fumarate + 1-(5'-Phosphoribosyl)-5-amino-4-imidazolecarboxamide (R04559, EC 4.3.2.2). Catalysed by adenylosuccinate lyase: purB (FGD68_02045).
* 1-(5'-Phosphoribosyl)-5-amino-4-imidazolecarboxamide <=> 1-(5'-Phosphoribosyl)-5-formamido-4-imidazolecarboxamide. 10-Formyltetrahydrofolate + 1-(5'-Phosphoribosyl)-5-amino-4-imidazolecarboxamide <=> Tetrahydrofolate + 1-(5'-Phosphoribosyl)-5-formamido-4-imidazolecarboxamide (R04560, EC 2.1.2.3). Catalysed by phosphoribosylaminoimidazolecarboxamide formyltransferase / IMP cyclohydrolase: purH.
* 2-Octaprenyl-6-methoxy-1,4-benzoquinone <=> 2-Octaprenyl-3-methyl-6-methoxy-1,4-benzoquinone. 2-Octaprenyl-6-methoxy-1,4-benzoquinone + S-Adenosyl-L-methionine <=> 2-Octaprenyl-3-methyl-6-methoxy-1,4-benzoquinone + S-Adenosyl-L-homocysteine (R04990). Catalysed by demethylmenaquinone methyltransferase / 2-methoxy-6-polyprenyl-1,4-benzoquinol methylase: ubiE.
* dTDP-6-deoxy-beta-L-talose <=> dTDP-L-rhamnose (R10279, EC 5.1.3.25). Catalysed by dTDP-L-rhamnose 4-epimerase: FGD68_13910.
* Very-long-chain acyl-CoA <=> Very-long-chain alpha-carboxyacyl-CoA. ATP + Very-long-chain acyl-CoA + HCO3- <=> ADP + Orthophosphate + Very-long-chain alpha-carboxyacyl-CoA (R13256, EC 6.4.1.-). Catalysed by acetyl-CoA/propionyl-CoA/long-chain acyl-CoA carboxylase, biotin carboxylase, biotin carboxyl carrier protein: FGD68_07025; propionyl-CoA/long-chain acyl-CoA carboxylase carboxyl transferase subunit: FGD68_07065.
* UDP-glucose <=> D-Glucose 1-phosphate. UTP + D-Glucose 1-phosphate <=> Diphosphate + UDP-glucose (R00289, EC 2.7.7.9). Catalysed by UTP--glucose-1-phosphate uridylyltransferase: galU (FGD68_14535).
* D-Fructose <=> D-Fructose 6-phosphate. ATP + D-Fructose <=> ADP + D-Fructose 6-phosphate (R00760, EC 2.7.1.4). Catalysed by fructokinase: FGD68_01415.
* Sucrose <=> D-Fructose. Sucrose + H2O <=> D-Fructose + D-Glucose (R00801, EC 3.2.1.20, 3.2.1.26). Catalysed by alpha-glucosidase: FGD68_01170; beta-fructofuranosidase: FGD68_01075.
* UDP-glucose <=> alpha,alpha'-Trehalose 6-phosphate. UDP-glucose + alpha-D-Glucose 6-phosphate <=> UDP + alpha,alpha'-Trehalose 6-phosphate (R02737, EC 2.4.1.15). Catalysed by trehalose 6-phosphate synthase: FGD68_07515.
* alpha,alpha'-Trehalose 6-phosphate <=> alpha,alpha-Trehalose. alpha,alpha'-Trehalose 6-phosphate + H2O <=> alpha,alpha-Trehalose + Orthophosphate (R02778, EC 3.1.3.12). Catalysed by trehalose 6-phosphate phosphatase: otsB (FGD68_07520).
* (S)-3-Methyl-2-oxopentanoic acid + Enzyme N6-(lipoyl)lysine <=> [Dihydrolipoyllysine-residue (2-methylpropanoyl)transferase] S-(2-methylbutanoyl)dihydrolipoyllysine + CO2 (R04225, EC 1.2.4.4). Catalysed by 2-oxoisovalerate dehydrogenase E1 component subunit alpha: FGD68_02015; 2-oxoisovalerate dehydrogenase E1 component subunit beta: FGD68_02010.
* Enzyme N6-(dihydrolipoyl)lysine + NAD+ <=> Enzyme N6-(lipoyl)lysine + NADH + H+ (R07618, EC 1.8.1.4). Catalysed by dihydrolipoyl dehydrogenase: lpdA.

## Modules complete in this genome
* Valine/isoleucine biosynthesis, pyruvate => valine / 2-oxobutanoate => isoleucine (M00019)
* Cysteine biosynthesis, serine => cysteine (M00021)
* C10-C20 isoprenoid biosynthesis, bacteria (M00364)
* C10-C20 isoprenoid biosynthesis, archaea (M00365)
* Histidine biosynthesis, PRPP => histidine (M00026)
* Pantothenate biosynthesis, valine/L-aspartate => pantothenate (M00119)
* Threonine biosynthesis, aspartate => homoserine => threonine (M00018)
* C5 isoprenoid biosynthesis, non-mevalonate pathway (M00096)
* Leucine biosynthesis, 2-oxoisovalerate => 2-oxoisocaproate (M00432)
* dTDP-L-Rha biosynthesis, Glc-1P => dTDP-L-Rha (M00793)
* Ornithine-ammonia cycle (M00978)
